1527607.0 (lanl/friendlyNets): Benzoate degradation
Organism: Oryzisolibacter propanilivorax
3 reactions and 4 genes.
The model file names no subsystems; reactions are grouped by the subsystem or pathway that their identifiers have in BiGG, VMH, KEGG or MetaCyc, so a group may be only a fragment of its pathway.

1. (S)-3-Hydroxybutanoyl-CoA:NADP+ oxidoreductase, EC 1.1.1.157
   NADP + (S)-3-Hydroxybutyryl-CoA <-> NADPH + Acetoacetyl-CoA + H+  (cytosol)
   Genes: SDM32114.1

2. Succinyl-CoA:3-oxoadipate CoA-transferase, EC 2.8.3.6
   3-Oxoadipate + 5 H+ + Succinyl-CoA <-> 3-Oxoadipyl-CoA + Succinate  (cytosol)
   Genes: SDL95067.1 or SDL95089.1

3. 4-Carboxymuconolactone carboxy-lyase, EC 4.1.1.44
   4-Carboxymuconolactone + H+ -> 3-oxoadipate-enol-lactone + CO2  (cytosol)
   Genes: SDM61780.1